Folate biosynthesis - Pantoea sp. X85
KEGG pathway pane00790
Organism: Pantoea sp. X85 (Prokaryotes > Bacteria > Enterobacteria > Pantoea)
The steps and any description are KEGG's general ones. This genome's genes are matched to them by orthology.
Only part of this genome's gene assignments is listed here.
Class: Metabolism > Metabolism of cofactors and vitamins

Tetrahydrofolate biosynthesis, GTP => THF (module M00126, complete in this genome)
1) GTP => Formamidopyrimidine nucleoside triphosphate. GTP + H2O <=> Formamidopyrimidine nucleoside triphosphate (R00428, EC 3.5.4.16). Catalysed by GTP cyclohydrolase IA: folE (P6287_12690).
2) Formamidopyrimidine nucleoside triphosphate => 2,5-Diaminopyrimidine nucleoside triphosphate. Formamidopyrimidine nucleoside triphosphate + H2O <=> 2,5-Diaminopyrimidine nucleoside triphosphate + Formate (R05046, EC 3.5.4.16). Catalysed by GTP cyclohydrolase IA: folE.
3) 2,5-Diaminopyrimidine nucleoside triphosphate <=> 2,5-Diamino-6-(5'-triphosphoryl-3',4'-trihydroxy-2'-oxopentyl)-amino-4-oxopyrimidine (R05048, EC 3.5.4.16). Catalysed by GTP cyclohydrolase IA: folE.
4) 2,5-Diamino-6-(5'-triphosphoryl-3',4'-trihydroxy-2'-oxopentyl)-amino-4-oxopyrimidine => 7,8-Dihydroneopterin 3'-triphosphate. 7,8-Dihydroneopterin 3'-triphosphate + H2O <=> 2,5-Diamino-6-(5'-triphosphoryl-3',4'-trihydroxy-2'-oxopentyl)-amino-4-oxopyrimidine (R04639, EC 3.5.4.16). Catalysed by GTP cyclohydrolase IA: folE.
5) 7,8-Dihydroneopterin 3'-triphosphate => Dihydroneopterin phosphate. 7,8-Dihydroneopterin 3'-triphosphate + H2O <=> Dihydroneopterin phosphate + Diphosphate (R04638, EC 3.6.1.67). Catalysed by dihydroneopterin triphosphate diphosphatase: nudB (P6287_10940).
6) Dihydroneopterin phosphate => 7,8-Dihydroneopterin. Reaction R04621.
  Alternative to steps 5-6: 7,8-Dihydroneopterin 3'-triphosphate => 7,8-Dihydroneopterin. 7,8-Dihydroneopterin 3'-triphosphate + 3 H2O <=> 7,8-Dihydroneopterin + 3 Orthophosphate (R04620, EC 3.1.3.1). Catalysed by alkaline phosphatase: phoA (P6287_11335).
7) 7,8-Dihydroneopterin => 6-(Hydroxymethyl)-7,8-dihydropterin. 7,8-Dihydroneopterin <=> Glycolaldehyde + 6-(Hydroxymethyl)-7,8-dihydropterin (R03504, EC 4.1.2.25). Catalysed by 7,8-dihydroneopterin aldolase/epimerase/oxygenase: folB (P6287_16635).
8) 6-(Hydroxymethyl)-7,8-dihydropterin => 6-Hydroxymethyl-7,8-dihydropterin diphosphate. ATP + 6-(Hydroxymethyl)-7,8-dihydropterin <=> AMP + 6-Hydroxymethyl-7,8-dihydropterin diphosphate (R03503, EC 2.7.6.3). Catalysed by 2-amino-4-hydroxy-6-hydroxymethyldihydropteridine diphosphokinase: folK (P6287_03785).
9) From the product of step 7: 6-(Hydroxymethyl)-7,8-dihydropterin => Dihydropteroate. 6-(Hydroxymethyl)-7,8-dihydropterin + 4-Aminobenzoate <=> Dihydropteroate + H2O (R03066, EC 2.5.1.15). Catalysed by dihydropteroate synthase: folP (P6287_02505).
10) From the product of step 8: 6-Hydroxymethyl-7,8-dihydropterin diphosphate => Dihydropteroate. 6-Hydroxymethyl-7,8-dihydropterin diphosphate + 4-Aminobenzoate <=> Diphosphate + Dihydropteroate (R03067, EC 2.5.1.15). Catalysed by dihydropteroate synthase: folP.
11) Dihydropteroate => Dihydrofolate. ATP + Dihydropteroate + L-Glutamate <=> ADP + Orthophosphate + Dihydrofolate (R02237, EC 6.3.2.12, 6.3.2.17). Catalysed by dihydrofolate synthase / folylpolyglutamate synthase: folC (P6287_13190).
12) Dihydrofolate <=> Tetrahydrofolate. Tetrahydrofolate + NAD+ <=> Dihydrofolate + NADH + H+ (R00936, EC 1.5.1.3). Catalysed by dihydrofolate reductase: folA (P6287_03380). Alternatively: Tetrahydrofolate + NADP+ <=> Dihydrofolate + NADPH + H+ (R00939, EC 1.5.1.3). Catalysed by dihydrofolate reductase: folA.

PreQ1 biosynthesis, GTP => 7-Aminomethyl-7-deazaguanine (module M00988, complete in this genome)
1) GTP => Formamidopyrimidine nucleoside triphosphate. Reaction R00428 (folE), as in step 1 of module M00126.
2) Formamidopyrimidine nucleoside triphosphate => 2,5-Diaminopyrimidine nucleoside triphosphate. Reaction R05046 (folE), as in step 2 of module M00126.
3) 2,5-Diaminopyrimidine nucleoside triphosphate => 2,5-Diamino-6-(5'-triphosphoryl-3',4'-trihydroxy-2'-oxopentyl)-amino-4-oxopyrimidine. Reaction R05048 (folE), as in step 3 of module M00126.
4) 2,5-Diamino-6-(5'-triphosphoryl-3',4'-trihydroxy-2'-oxopentyl)-amino-4-oxopyrimidine => 7,8-Dihydroneopterin 3'-triphosphate. Reaction R04639 (folE), as in step 4 of module M00126.
5) 7,8-Dihydroneopterin 3'-triphosphate => 6-Carboxy-5,6,7,8-tetrahydropterin. 7,8-Dihydroneopterin 3'-triphosphate + H2O <=> 6-Carboxy-5,6,7,8-tetrahydropterin + Acetaldehyde + Triphosphate (R09959, EC 4.1.2.50). Catalysed by 6-pyruvoyltetrahydropterin/6-carboxytetrahydropterin synthase: queD (P6287_15245).
6) 6-Carboxy-5,6,7,8-tetrahydropterin => 7-Carboxy-7-carbaguanine. 6-Carboxy-5,6,7,8-tetrahydropterin <=> 7-Carboxy-7-carbaguanine + Ammonia (R10002, EC 4.3.99.3). Catalysed by 7-carboxy-7-deazaguanine synthase: queE (P6287_15250).
7) 7-Carboxy-7-carbaguanine => 7-Cyano-7-carbaguanine. 2 ATP + Ammonia + 7-Carboxy-7-carbaguanine <=> 2 AMP + 2 Diphosphate + 7-Cyano-7-carbaguanine (R09978, EC 6.3.4.20). Catalysed by 7-cyano-7-deazaguanine synthase: queC (P6287_04975).
8) 7-Cyano-7-carbaguanine => 7-Aminomethyl-7-carbaguanine. 7-Aminomethyl-7-carbaguanine + 2 NADP+ <=> 7-Cyano-7-carbaguanine + 2 NADPH + 2 H+ (R07605, EC 1.7.1.13). Catalysed by 7-cyano-7-deazaguanine reductase: queF (P6287_15340).

Molybdenum cofactor biosynthesis, GTP => molybdenum cofactor (module M00880, partly present)
1) GTP => (8S)-3',8-Cyclo-7,8-dihydroguanosine 5'-triphosphate. GTP + S-Adenosyl-L-methionine + Reduced acceptor <=> (8S)-3',8-Cyclo-7,8-dihydroguanosine 5'-triphosphate + 5'-Deoxyadenosine + L-Methionine + Acceptor (R09394, EC 4.1.99.22). Catalysed by GTP 3',8-cyclase: moaA (P6287_06120).
2) (8S)-3',8-Cyclo-7,8-dihydroguanosine 5'-triphosphate => Precursor Z. (8S)-3',8-Cyclo-7,8-dihydroguanosine 5'-triphosphate + H2O <=> Precursor Z + Diphosphate (R11372, EC 4.6.1.17). Catalysed by cyclic pyranopterin monophosphate synthase: moaC (P6287_06130).
3) Precursor Z => Molybdopterin. Precursor Z + 2 Thiocarboxy-[sulfur-carrier protein] <=> Molybdopterin + 2 Sulfur-carrier protein (R09395, EC 2.8.1.12). Catalysed by molybdopterin synthase catalytic subunit: moaE (P6287_06140).
4) Molybdopterin => Adenylated molybdopterin. ATP + Molybdopterin <=> Diphosphate + Adenylated molybdopterin (R09726, EC 2.7.7.75). Catalysed by molybdopterin adenylyltransferase: moaB (P6287_06125); molybdopterin adenylyltransferase: mog (P6287_03295).
5) Adenylated molybdopterin => Molybdoenzyme molybdenum cofactor. Reaction R09735.

Further reactions
  GTP => 2,5-Diamino-6-(5-phospho-D-ribosylamino)pyrimidin-4(3H)-one. GTP + 4 H2O <=> Formate + 2,5-Diamino-6-(5-phospho-D-ribosylamino)pyrimidin-4(3H)-one + 2 Orthophosphate (R00425, EC 3.5.4.25). Catalysed by GTP cyclohydrolase II: ribA (P6287_10250).
  7,8-Dihydroneopterin 3'-triphosphate => 6-Pyruvoyltetrahydropterin. 7,8-Dihydroneopterin 3'-triphosphate <=> 6-Pyruvoyltetrahydropterin + Triphosphate (R04286, EC 4.2.3.12). Catalysed by 6-pyruvoyltetrahydropterin/6-carboxytetrahydropterin synthase: queD.
  7,8-Dihydroneopterin => 7,8-Dihydroxanthopterin. 7,8-Dihydroneopterin + Oxygen <=> 7,8-Dihydroxanthopterin + Formate + Glycolaldehyde (R11037, EC 1.13.11.81). Catalysed by 7,8-dihydroneopterin aldolase/epimerase/oxygenase: folB.
  7,8-Dihydroneopterin <=> 7,8-Dihydromonapterin (R11073, EC 5.1.99.8). Catalysed by 7,8-dihydroneopterin aldolase/epimerase/oxygenase: folB.
  Dihydrofolate <=> Folate. Dihydrofolate + NAD+ <=> Folate + NADH + H+ (R02235, EC 1.5.1.3). Catalysed by dihydrofolate reductase: folA.
  Folate => Tetrahydrofolate. Tetrahydrofolate + 2 NAD+ <=> Folate + 2 NADH + 2 H+ (R00937, EC 1.5.1.3). Catalysed by dihydrofolate reductase: folA.
  Tetrahydrofolate <=> THF-L-glutamate. ATP + Tetrahydrofolate + L-Glutamate <=> ADP + Orthophosphate + THF-L-glutamate (R00942, EC 6.3.2.17). Catalysed by dihydrofolate synthase / folylpolyglutamate synthase: folC.
  Folate => Tetrahydrofolate. Tetrahydrofolate + 2 NADP+ <=> Folate + 2 NADPH + 2 H+ (R00940, EC 1.5.1.3). Catalysed by dihydrofolate reductase: folA.
  Dihydrofolate <=> Folate. Dihydrofolate + NADP+ <=> Folate + NADPH + H+ (R02236, EC 1.5.1.3). Catalysed by dihydrofolate reductase: folA.
  7,8-Dihydrobiopterin => Tetrahydrobiopterin. Tetrahydrobiopterin + NADP+ <=> 7,8-Dihydrobiopterin + NADPH + H+ (R11765, EC 1.5.1.3). Catalysed by dihydrofolate reductase: folA.
  Molybdoenzyme molybdenum cofactor => Guanylyl molybdenum cofactor. Molybdoenzyme molybdenum cofactor + GTP <=> Guanylyl molybdenum cofactor + Diphosphate (R11581, EC 2.7.7.77). Catalysed by molybdenum cofactor guanylyltransferase: mobA (P6287_19475).
  Molybdoenzyme molybdenum cofactor => Cytidylyl molybdenum cofactor. Molybdoenzyme molybdenum cofactor + CTP <=> Cytidylyl molybdenum cofactor + Diphosphate (R11582, EC 2.7.7.76). Catalysed by molybdenum cofactor cytidylyltransferase: P6287_21530.
  Chorismate => 4-Amino-4-deoxychorismate. Chorismate + L-Glutamine <=> 4-Amino-4-deoxychorismate + L-Glutamate (R01716, EC 2.6.1.85). Catalysed by para-aminobenzoate synthetase component I: pabB (P6287_10685).
  4-Amino-4-deoxychorismate => 4-Aminobenzoate. 4-Amino-4-deoxychorismate <=> 4-Aminobenzoate + Pyruvate (R05553, EC 4.1.3.38). Catalysed by 4-amino-4-deoxychorismate lyase: pabC (P6287_07635).
  THF-polyglutamate <=> THF-polyglutamate. ATP + THF-polyglutamate(n) + L-Glutamate <=> ADP + Orthophosphate + THF-polyglutamate(n+1) (R04241, EC 6.3.2.17). Catalysed by dihydrofolate synthase / folylpolyglutamate synthase: folC.

Modules complete in this genome
  Tetrahydrofolate biosynthesis, GTP => THF (M00126)
  PreQ1 biosynthesis, GTP => 7-Aminomethyl-7-deazaguanine (M00988)
